One subsystem of output_orthofinder_from_ec042 (PaulineGHG/aucomana), a genome-scale metabolic model of an organism or community that the file does not name: 3 reactions and 3 genes.

1. inorganic pyrophosphatase
   H2O + diphosphate -> H+ + 2 phosphate  (cytosol)
   Genes: ECIAI1_4458

2. ribose 1,5-bisphosphokinase
   α-D-ribose 1,5-bisphosphate + ATP <-> ADP + 5-phospho-α-D-ribose 1-diphosphate  (cytosol)
   Genes: ECIAI1_4324

3. adenine phosphoribosyltransferase
   adenine + 5-phospho-α-D-ribose 1-diphosphate -> AMP + diphosphate  (cytosol)
   Genes: ECIAI1_0472

Subsystem: (aminomethyl)phosphonate degradation